metaCycRxns (SysBioChalmers/RAVEN): ajmaline and sarpagine biosynthesis
Organism: an organism or community that the file does not name
23 reactions.

1. Strictosidine beta-D-glucohydrolase (STRICTOSIDINE-BETA-GLUCOSIDASE-RXN), EC 3.2.1.105
   Strictosidine + H2O -> D-Glucose + Strictosidine aglycone

2. RXN-8223
   Strictosidine aglycone -> Cathenamine + H2O

3. rxn04078 (RXN-19979)
   Cathenamine <-> 4,21-Dehydrogeissoschizine

4. Geissoschizine:NADP+ 4,21-oxidoreductase (GEISSOSCHIZINE-DEHYDROGENASE-RXN), EC 1.3.1.36
   4,21-Dehydrogeissoschizine + NADPH -> Geissoschizine + NADP

5. rxn04062 (RXN-8224)
   Geissoschizine + O2 + Red-NADPH-Hemoprotein-Reductases -> Flavin + Polyneuridine aldehyde + 2 H2O

6. polyneuridine aldehyde hydrolase (decarboxylating) (3.1.1.78-RXN), EC 3.1.1.78
   Polyneuridine aldehyde + H2O -> 16-Epivellosimine + CO2 + Methanol

7. rxn04059 (RXN-8225)
   16-Epivellosimine -> Vellosimine

8. 10-deoxysarpagine:NADP+ oxidoreductase (1.1.1.273-RXN), EC 1.1.1.273
   NADPH + H+ + Vellosimine -> Sarpagan-17-ol + NADP

9. 10-deoxysarpagine,NADPH:oxygen oxidoreductase (10-hydroxylating) (1.14.13.91-RXN), EC 1.14.14.136
   Sarpagan-17-ol + O2 + Red-NADPH-Hemoprotein-Reductases -> Sarpagine + Flavin + H2O

10. acyl-CoA:16-epivellosimine O-acetyltransferase (cyclizing) (2.3.1.160-RXN), EC 2.3.1.160
   16-Epivellosimine + Acetyl-CoA -> CoA + Vinorine

11. vinorine ,NADPH:oxygen oxidoreductase (21a-hydroxylating) (1.14.13.75-RXN), EC 1.14.14.104
   O2 + Red-NADPH-Hemoprotein-Reductases + Vinorine -> 21-epi-vomilenine + Flavin + H2O

12. RXN-19992
   21-epi-vomilenine <-> Vomilenine
   Evidence: PMID 28654178

13. 1,2-dihydrovomilenine:NADP+ oxidoreductase (1.5.1.32-RXN), EC 1.5.1.32
   NADPH + H+ + Vomilenine -> 1,2-Dihydrovomilenine + NADP

14. 17-O-acetylnorajmaline:NADP+ oxidoreductase (1.3.1.73-RXN), EC 1.3.1.73
   1,2-Dihydrovomilenine + NADPH + H+ -> 17-O-Acetylnorajmaline + NADP

15. 17-O-acetylnorajmaline O-acetylhydrolase (RXN-8220), EC 3.1.1.80
   17-O-Acetylnorajmaline + H2O -> Acetate + Norajmaline + H+

16. RXN-8221
   Norajmaline + S-Adenosyl-L-methionine -> S-Adenosyl-homocysteine + ajmaline + H+

17. RXN-8219
   17-O-Acetylnorajmaline + S-Adenosyl-L-methionine -> S-Adenosyl-homocysteine + 17-O-Acetylajmaline + H+

18. RXN-8222, EC 3.1.1.80
   17-O-Acetylajmaline + H2O -> Acetate + ajmaline + H+

19. UDP-glucose:vomilenine 21-O-beta-D-glucosyltransferase (2.4.1.219-RXN), EC 2.4.1.219
   UDP-glucose + Vomilenine -> H+ + Raucaffricine + UDP

20. RXN-19993
   NADPH + H+ + Vomilenine -> (20alphaS)-19,20--dihydrovomilenine + NADP

21. RXN-19994
   (20alphaS)-19,20--dihydrovomilenine + NADPH + H+ -> 17-O-Acetylnorajmaline + NADP
   Evidence: PMID 26715562

22. RXN-19991, EC 1.14.14.104
   O2 + 2 Red-NADPH-Hemoprotein-Reductases + Vomilenine -> (17R,20alpha,21beta)-1,2-didehydro-1-demethyl-17-(acetyloxy)-21-methyl-18-norajmalan-19-al + 2 Flavin + 2 H2O

23. perakine reductase (RXN-12673), EC 1.1.1.317
   (17R,20alpha,21beta)-1,2-didehydro-1-demethyl-17-(acetyloxy)-21-methyl-18-norajmalan-19-al + NADPH + H+ -> (17R,20alpha,21beta)-1,2-didehydro-1-demethyl-19-hydroxy-21-methyl-18-norajmalan-17-yl acetate + NADP